De Novo Triacylglycerol Biosynthesis TG(18:1(11Z)/14:1(9Z)/18:3(9Z,12Z,15Z)) (SMP0135635)

Organism: Mus musculus
Category: Metabolite Pathway / Metabolic

Summary
A triglyceride (TG, triacylglycerol, TAG, or triacylglyceride) is an ester derived from glycerol and three fatty acids. Triglycerides are the main constituents of body fat in humans and other animals, as well as vegetable fat. They are also present in the blood to enable the bidirectional transference of adipose fat and blood glucose from the liver, and are a major component of human skin oils. (Wikipedia) De novo biosynthesis of triglycerides is also known as the phosphatidic acid pathway, and it is mainly associated with the liver and adipose tissue. All membrane-localized enzymes are coloured dark green in the image. First, dihydroxyacetone phosphate (or glycerone phosphate) from glycolysis is used by the cytosolic enzyme glycerol-3-phosphate dehydrogenase [NAD(+)] to synthesize sn-glycerol 3-phosphate. Second, the mitochondrial outer membrane enzyme glycerol-3-phosphate acyltransferase esterifies an acyl-group to the sn-1 position of sn-glycerol 3-phosphate to form 1-acyl-sn-glycerol 3-phosphate (lysophosphatidic acid or LPA). The next three steps are localized to the endoplasmic reticulum membrane. The enzyme 1-acyl-sn-glycerol-3-phosphate acyltransferase converts LPA into phosphatidic acid (1,2-diacyl-sn-glycerol 3-phosphate) by esterifying an acyl-group to the sn-2 position of the glycerol backbone. Next, magnesium-dependent phosphatidate phosphatase catalyzes the conversion of phosphatidic acid into diacylglycerol. Last, the enzyme diacylglycerol O-acyltransferase synthesizes triacylglycerol from diacylglycerol and a fatty acyl-CoA.

Proteins
Glycerol-3-phosphate dehydrogenase [NAD(+)], cytoplasmic (Gpd1, P13707); Glycerol-3-phosphate dehydrogenase [NAD(+)], cytoplasmic (Gpd1, Q5DTS5); Glycerol-3-phosphate acyltransferase; 1-acyl-sn-glycerol-3-phosphate acyltransferase

Genes in the diagram
Gpam, Agpat1, Lpin1, Dgat1

Metabolites
cis-Vaccenoyl-CoA; Coenzyme A; DG(18:1(11Z)/14:1(9Z)/0:0); Dihydroxyacetone phosphate; Glycerol 3-phosphate; Hydrogen Ion; LysoPA(18:1(11Z)/0:0); Myristoleoyl-CoA; NAD; NADH; PA(18:1(11Z)/14:1(9Z)); Phosphate; TG(18:1(11Z)/14:1(9Z)/18:3(9Z,12Z,15Z)); Water; α-Linolenoyl-CoA

Reactions among these elements
1. Dihydroxyacetone phosphate + NADH => Glycerol 3-phosphate + NAD; enzyme: Glycerol-3-phosphate dehydrogenase [NAD(+)], cytoplasmic (Gpd1)
2. cis-Vaccenoyl-CoA + Glycerol 3-phosphate => Coenzyme A + LysoPA(18:1(11Z)/0:0); enzyme: Glycerol-3-phosphate acyltransferase (Gpam), glycerol-3-phosphate acyltransferase
3. LysoPA(18:1(11Z)/0:0) + Myristoleoyl-CoA => Coenzyme A + PA(18:1(11Z)/14:1(9Z)); enzyme: 1-Acyl-sn-glycerol-3-phosphate acyltransferase
4. PA(18:1(11Z)/14:1(9Z)) + Water => DG(18:1(11Z)/14:1(9Z)/0:0) + Phosphate; enzyme: Phosphatidate phosphatase
5. DG(18:1(11Z)/14:1(9Z)/0:0) + α-Linolenoyl-CoA => TG(18:1(11Z)/14:1(9Z)/18:3(9Z,12Z,15Z)) + Coenzyme A; enzyme: Diacylglycerol O-acyltransferase

References
PMID 3027100, PMID 3755721, PMID 3015943, PMID 1721057, PMID 16682971, PMID 16141072, PMID 9299423, PMID 14656967, PMID 15367102, PMID 11792863, PMID 11138012, PMID 9789033